Gut microbiome atlas model msp_0554: Drug metabolism - cytochrome P450
Organism: Anaerostipes hadrus 2 (metagenomic species pangenome msp_0554)
3 reactions.
The model file names no subsystems; reactions are grouped by the subsystem or pathway that their identifiers have in BiGG, VMH, KEGG or MetaCyc, so a group may be only a fragment of its pathway.

reaction | equation | compartment | EC | gene rule | PMID
rxn11875: didemethylcitalopram:oxygen | H2O + O2 + Didemethylcitalopram → NH3 + H2O2 + Citalopram aldehyde | cytosol | 1.4.3.4 | - | -
rxn12038: Citalopram:oxygen oxidoreductase(deaminating)(flavin-containing) | H2O + O2 + Citalopram → H2O2 + (CH3)2NH + Citalopram aldehyde | cytosol | 1.4.3.4 | - | -
rxn12039: Demethylcitalopram:oxygen | H2O + O2 + Demethylcitalopram → H2O2 + Methanamine + Citalopram aldehyde | cytosol | 1.4.3.4 | - | -